tarmodelcandida (hongzhonglu/AlphaGEM): Fatty acid degradation
Organism: an organism or community that the file does not name
82 reactions and 5 genes.

1. acetyl-CoA C-acetyltransferase (r_0103), EC 2.3.1.9
   2 acetyl-CoA ⇌ acetoacetyl-CoA + CoA  (cytosol)
   Genes: A0A1D8PH52

2. acetyl-CoA C-acetyltransferase (r_0104), EC 2.3.1.9
   2 acetyl-CoA ⇌ acetoacetyl-CoA + CoA  (mitochondrion)
   Genes: A0A1D8PH52

3. acyl-CoA oxidase (hexacosanoyl-CoA) (r_0122), EC 1.3.3.6
   hexacosanoyl-CoA + oxygen → hydrogen peroxide + trans-hexacos-2-enoyl-CoA  (compartment p)
   Genes: A0A1D8PQ67

4. 2-enoyl-CoA hydratase (3-hydroxyhexacosanoyl-CoA) (r_2253), EC 1.1.1.n12, 4.2.1.119
   H2O + trans-hexacos-2-enoyl-CoA → (S)-3-hydroxyhexacosanoyl-CoA  (compartment p)
   Genes: A0A1D8PJ13
   Evidence: PMID 12697341

5. 3-hydroxyacyl-CoA dehydrogenase (3-oxohexacosanoyl-CoA) (r_2270), EC 1.1.1.n12, 4.2.1.119
   (S)-3-hydroxyhexacosanoyl-CoA + NAD → 3-oxohexacosanoyl-CoA + H+ + NADH  (compartment p)
   Genes: A0A1D8PJ13
   Evidence: PMID 12697341

6. acetyl-CoA C-acyltransferase (tetracosanoyl-CoA) (r_0101), EC 2.3.1.16
   3-oxohexacosanoyl-CoA + CoA → acetyl-CoA + tetracosanoyl-CoA  (compartment p)
   Genes: A0A1D8PRL6

7. acyl-CoA oxidase (tetracosanoyl-CoA) (r_2241), EC 1.3.3.6
   oxygen + tetracosanoyl-CoA → hydrogen peroxide + trans-tetracos-2-enoyl-CoA  (compartment p)
   Genes: A0A1D8PQ67
   Evidence: PMID 12697341
   Note: MetaNetX ID curated (PR #220)

8. 2-enoyl-CoA hydratase (3-hydroxytetracosanoyl-CoA) (r_2259), EC 1.1.1.n12, 4.2.1.119
   H2O + trans-tetracos-2-enoyl-CoA → (R)-3-hydroxytetracosanoyl-CoA  (compartment p)
   Genes: A0A1D8PJ13
   Evidence: PMID 12697341
   Note: MetaNetX ID curated (PR #220)

9. 3-hydroxyacyl-CoA dehydrogenase (3-oxotetracosanoyl-CoA) (r_2276), EC 1.1.1.n12, 4.2.1.119
   NAD + (R)-3-hydroxytetracosanoyl-CoA → H+ + NADH + 3-oxotetracosanoyl-CoA  (compartment p)
   Genes: A0A1D8PJ13
   Evidence: PMID 12697341

10. acetyl-CoA C-acyltransferase (docosanoyl-CoA) (r_2288), EC 2.3.1.16
   CoA + 3-oxotetracosanoyl-CoA → acetyl-CoA + docosanoyl-CoA  (compartment p)
   Genes: A0A1D8PRL6
   Evidence: PMID 12697341

11. acyl-CoA oxidase (docosanoyl-CoA) (r_2240), EC 1.3.3.6
   oxygen + docosanoyl-CoA → hydrogen peroxide + trans-docos-2-enoyl-CoA  (compartment p)
   Genes: A0A1D8PQ67
   Evidence: PMID 12697341

12. 2-enoyl-CoA hydratase (3-hydroxydocosanoyl-CoA) (r_2258), EC 1.1.1.n12, 4.2.1.119
   H2O + trans-docos-2-enoyl-CoA → (R)-3-hydroxydocosanoyl-CoA  (compartment p)
   Genes: A0A1D8PJ13
   Evidence: PMID 12697341

13. 3-hydroxyacyl-CoA dehydrogenase (3-oxodocosanoyl-CoA) (r_2275), EC 1.1.1.n12, 4.2.1.119
   NAD + (R)-3-hydroxydocosanoyl-CoA → H+ + NADH + 3-oxodocosanoyl-CoA  (compartment p)
   Genes: A0A1D8PJ13
   Evidence: PMID 12697341

14. acetyl-CoA C-acyltransferase (icosanoyl-CoA) (r_2287), EC 2.3.1.16
   CoA + 3-oxodocosanoyl-CoA → acetyl-CoA + icosanoyl-CoA  (compartment p)
   Genes: A0A1D8PRL6
   Evidence: PMID 12697341

15. acyl-CoA oxidase (icosanoyl-CoA) (r_2239), EC 1.3.3.6
   oxygen + icosanoyl-CoA → hydrogen peroxide + trans-icos-2-enoyl-CoA  (compartment p)
   Genes: A0A1D8PQ67
   Evidence: PMID 12697341

16. 2-enoyl-CoA hydratase (3-hydroxyicosanoyl-CoA) (r_2257), EC 1.1.1.n12, 4.2.1.119
   H2O + trans-icos-2-enoyl-CoA → (R)-3-hydroxyicosanoyl-CoA  (compartment p)
   Genes: A0A1D8PJ13
   Evidence: PMID 12697341

17. 3-hydroxyacyl-CoA dehydrogenase (3-oxoicosanoyl-CoA) (r_2274), EC 1.1.1.n12, 4.2.1.119
   NAD + (R)-3-hydroxyicosanoyl-CoA → H+ + NADH + 3-oxoicosanoyl-CoA  (compartment p)
   Genes: A0A1D8PJ13
   Evidence: PMID 12697341

18. acetyl-CoA C-acyltransferase (stearoyl-CoA) (r_2286), EC 2.3.1.16
   CoA + 3-oxoicosanoyl-CoA → acetyl-CoA + stearoyl-CoA  (compartment p)
   Genes: A0A1D8PRL6
   Evidence: PMID 12697341

19. acyl-CoA oxidase (octadecanoyl-CoA) (r_0124), EC 1.3.3.6
   oxygen + stearoyl-CoA → hydrogen peroxide + trans-octadec-2-enoyl-CoA  (compartment p)
   Genes: A0A1D8PQ67

20. 2-enoyl-CoA hydratase (3-hydroxyoctadecanoyl-CoA) (r_2252), EC 1.1.1.n12, 4.2.1.119
   H2O + trans-octadec-2-enoyl-CoA → 3-hydroxyoctadecanoyl-CoA  (compartment p)
   Genes: A0A1D8PJ13
   Evidence: PMID 12697341

21. 3-hydroxyacyl-CoA dehydrogenase (3-oxooctadecanoyl-CoA) (r_2269), EC 1.1.1.n12, 4.2.1.119
   3-hydroxyoctadecanoyl-CoA + NAD → 3-oxooctadecanoyl-CoA + H+ + NADH  (compartment p)
   Genes: A0A1D8PJ13
   Evidence: PMID 12697341

22. acetyl-CoA C-acyltransferase (palmitoyl-CoA) (r_0100), EC 2.3.1.16
   3-oxooctadecanoyl-CoA + CoA → acetyl-CoA + palmitoyl-CoA  (compartment p)
   Genes: A0A1D8PRL6

23. acyl-CoA oxidase (hexadecanoyl-CoA) (r_0123), EC 1.3.3.6
   oxygen + palmitoyl-CoA → hexadec-2-enoyl-CoA + hydrogen peroxide  (compartment p)
   Genes: A0A1D8PQ67

24. 2-enoyl-CoA hydratase (3-hydroxyhexadecanoyl-CoA) (r_2251), EC 1.1.1.n12, 4.2.1.119
   H2O + hexadec-2-enoyl-CoA → (S)-3-hydroxypalmitoyl-CoA  (compartment p)
   Genes: A0A1D8PJ13
   Evidence: PMID 12697341

25. 3-hydroxyacyl-CoA dehydrogenase (3-oxohexadecanoyl-CoA) (r_2268), EC 1.1.1.n12, 4.2.1.119
   (S)-3-hydroxypalmitoyl-CoA + NAD → 3-oxopalmitoyl-CoA + H+ + NADH  (compartment p)
   Genes: A0A1D8PJ13
   Evidence: PMID 12697341

26. acetyl-CoA C-acyltransferase (myristoyl-CoA) (r_0102), EC 2.3.1.16
   3-oxopalmitoyl-CoA + CoA → acetyl-CoA + myristoyl-CoA  (compartment p)
   Genes: A0A1D8PRL6

27. acyl-CoA oxidase (tetradecanoyl-CoA) (r_0125), EC 1.3.3.6
   myristoyl-CoA + oxygen → hydrogen peroxide + trans-tetradec-2-enoyl-CoA  (compartment p)
   Genes: A0A1D8PQ67

28. 2-enoyl-CoA hydratase (3-hydroxytetradecanoyl-CoA) (r_2250), EC 1.1.1.n12, 4.2.1.119
   H2O + trans-tetradec-2-enoyl-CoA → (S)-3-hydroxytetradecanoyl-CoA  (compartment p)
   Genes: A0A1D8PJ13
   Evidence: PMID 12697341

29. 3-hydroxyacyl-CoA dehydrogenase (3-oxotetradecanoyl-CoA) (r_0057), EC 1.1.1.n12, 4.2.1.119
   (S)-3-hydroxytetradecanoyl-CoA + NAD → 3-oxotetradecanoyl-CoA + H+ + NADH  (compartment p)
   Genes: A0A1D8PJ13

30. acetyl-CoA C-acyltransferase (lauroyl-CoA) (r_0105), EC 2.3.1.16
   3-oxotetradecanoyl-CoA + CoA → acetyl-CoA + lauroyl-CoA  (compartment p)
   Genes: A0A1D8PRL6

31. acyl-CoA oxidase (dodecanoyl-CoA) (r_0121), EC 1.3.3.6
   lauroyl-CoA + oxygen → hydrogen peroxide + trans-dodec-2-enoyl-CoA  (compartment p)
   Genes: A0A1D8PQ67

32. 2-enoyl-CoA hydratase (3-hydroxydodecanoyl-CoA) (r_2249), EC 1.1.1.n12, 4.2.1.119
   H2O + trans-dodec-2-enoyl-CoA → (R)-3-hydroxylauroyl-CoA  (compartment p)
   Genes: A0A1D8PJ13
   Evidence: PMID 12697341

33. 3-hydroxyacyl-CoA dehydrogenase (3-oxododecanoyl-CoA) (r_2267), EC 1.1.1.n12, 4.2.1.119
   (R)-3-hydroxylauroyl-CoA + NAD → 3-oxolauroyl-CoA + H+ + NADH  (compartment p)
   Genes: A0A1D8PJ13
   Evidence: PMID 12697341

34. acetyl-CoA C-acyltransferase (decanoyl-CoA) (r_0107), EC 2.3.1.16
   3-oxolauroyl-CoA + CoA → acetyl-CoA + decanoyl-CoA  (compartment p)
   Genes: A0A1D8PRL6

35. acyl-CoA oxidase (decanoyl-CoA) (r_0120), EC 1.3.3.6
   decanoyl-CoA + oxygen → hydrogen peroxide + trans-dec-2-enoyl-CoA  (compartment p)
   Genes: A0A1D8PQ67

36. 2-enoyl-CoA hydratase (3-hydroxydecanoyl-CoA) (r_2248), EC 1.1.1.n12, 4.2.1.119
   H2O + trans-dec-2-enoyl-CoA → (R)-3-hydroxydecanoyl-CoA  (compartment p)
   Genes: A0A1D8PJ13
   Evidence: PMID 12697341

37. 3-hydroxyacyl-CoA dehydrogenase (3-oxodecanoyl-CoA) (r_2266), EC 1.1.1.n12, 4.2.1.119
   (R)-3-hydroxydecanoyl-CoA + NAD → 3-oxodecanoyl-CoA + H+ + NADH  (compartment p)
   Genes: A0A1D8PJ13
   Evidence: PMID 12697341

38. acetyl-CoA C-acyltransferase (octanoyl-CoA) (r_0106), EC 2.3.1.16
   3-oxodecanoyl-CoA + CoA → acetyl-CoA + octanoyl-CoA  (compartment p)
   Genes: A0A1D8PRL6

39. acyl-CoA oxidase (octanoyl-CoA) (r_2238), EC 1.3.3.6
   octanoyl-CoA + oxygen → hydrogen peroxide + trans-oct-2-enoyl-CoA  (compartment p)
   Genes: A0A1D8PQ67
   Evidence: PMID 12697341

40. 2-enoyl-CoA hydratase (3-hydroxyoctanoyl-CoA) (r_2256), EC 1.1.1.n12, 4.2.1.119
   4 H+ + H2O + trans-oct-2-enoyl-CoA → (R)-3-hydroxyoctanoyl-CoA  (compartment p)
   Genes: A0A1D8PJ13
   Evidence: PMID 12697341
   Note: MetaNetX ID curated (PR #220) | model.S(608,950) curated (PR #222)

41. 3-hydroxyacyl-CoA dehydrogenase (3-oxooctanoyl-CoA) (r_2273), EC 1.1.1.n12, 4.2.1.119
   NAD + (R)-3-hydroxyoctanoyl-CoA → H+ + NADH + 3-oxooctanoyl-CoA  (compartment p)
   Genes: A0A1D8PJ13
   Evidence: PMID 12697341

42. acetyl-CoA C-acyltransferase (hexanoyl-CoA) (r_2285), EC 2.3.1.16
   CoA + 3-oxooctanoyl-CoA → acetyl-CoA + hexanoyl-CoA  (compartment p)
   Genes: A0A1D8PRL6
   Evidence: PMID 12697341

43. acyl-CoA oxidase (hexanoyl-CoA) (r_2237), EC 1.3.3.6
   oxygen + hexanoyl-CoA → hydrogen peroxide + trans-hex-2-enoyl-CoA  (compartment p)
   Genes: A0A1D8PQ67
   Evidence: PMID 12697341
   Note: MetaNetX ID curated (PR #220)

44. 2-enoyl-CoA hydratase (3-hydroxyhexanoyl-CoA) (r_2255), EC 1.1.1.n12, 4.2.1.119
   H2O + trans-hex-2-enoyl-CoA → (R)-3-hydroxyhexanoyl-CoA  (compartment p)
   Genes: A0A1D8PJ13
   Evidence: PMID 12697341

45. 3-hydroxyacyl-CoA dehydrogenase (3-oxohexanoyl-CoA) (r_2272), EC 1.1.1.n12, 4.2.1.119
   NAD + (R)-3-hydroxyhexanoyl-CoA → H+ + NADH + 3-oxohexanoyl-CoA  (compartment p)
   Genes: A0A1D8PJ13
   Evidence: PMID 12697341

46. acetyl-CoA C-acyltransferase (butanoyl-CoA) (r_2284), EC 2.3.1.16
   CoA + 3-oxohexanoyl-CoA → acetyl-CoA + butanoyl-CoA  (compartment p)
   Genes: A0A1D8PRL6
   Evidence: PMID 12697341

47. acyl-CoA oxidase (butanoyl-CoA) (r_2236), EC 1.3.3.6
   oxygen + butanoyl-CoA → hydrogen peroxide + but-2-enoyl-CoA  (compartment p)
   Genes: A0A1D8PQ67
   Evidence: PMID 12697341
   Note: MetaNetX ID curated (PR #220)

48. 2-enoyl-CoA hydratase (3-hydroxybutanoyl-CoA) (r_2254), EC 1.1.1.n12, 4.2.1.119
   H2O + but-2-enoyl-CoA → 4 H+ + (R)-3-hydroxybutanoyl-CoA  (compartment p)
   Genes: A0A1D8PJ13
   Evidence: PMID 12697341
   Note: model.S(608,948) curated (PR #222)

49. 3-hydroxyacyl-CoA dehydrogenase (3-oxobutanoyl-CoA) (r_2271), EC 1.1.1.n12, 4.2.1.119
   NAD + (R)-3-hydroxybutanoyl-CoA → H+ + NADH + acetoacetyl-CoA  (compartment p)
   Genes: A0A1D8PJ13
   Evidence: PMID 12697341

50. acetyl-CoA C-acyltransferase (acetyl-CoA) (r_2283), EC 2.3.1.16
   CoA + acetoacetyl-CoA → 2 acetyl-CoA  (compartment p)
   Genes: A0A1D8PRL6
   Evidence: PMID 12697341

51. acyl-CoA oxidase (palmitoleoyl-CoA) (r_2242), EC 1.3.3.6
   4 H+ + oxygen + palmitoleoyl-CoA(4-) → hydrogen peroxide + trans-2,cis-9-hexadecadienoyl-CoA  (compartment p)
   Genes: A0A1D8PQ67
   Evidence: PMID 12697341
   Note: model.S(608,936) curated (PR #222)

52. 2-enoyl-CoA hydratase (3-hydroxy-cis-hexadec-9-enoyl-CoA) (r_2260), EC 1.1.1.n12, 4.2.1.119
   H2O + trans-2,cis-9-hexadecadienoyl-CoA → (R)-3-hydroxy-cis-hexadec-9-enoyl-CoA  (compartment p)
   Genes: A0A1D8PJ13
   Evidence: PMID 12697341

53. 3-hydroxyacyl-CoA dehydrogenase (3-oxo-cis-hexadec-9-enoyl-CoA) (r_2277), EC 1.1.1.n12, 4.2.1.119
   NAD + (R)-3-hydroxy-cis-hexadec-9-enoyl-CoA → H+ + NADH + 3-oxo-cis-hexadec-9-enoyl-CoA  (compartment p)
   Genes: A0A1D8PJ13
   Evidence: PMID 12697341

54. acetyl-CoA C-acyltransferase (cis-tetradec-7-enoyl-CoA) (r_2289), EC 2.3.1.16
   CoA + 3-oxo-cis-hexadec-9-enoyl-CoA → acetyl-CoA + cis-tetradec-7-enoyl-CoA  (compartment p)
   Genes: A0A1D8PRL6
   Evidence: PMID 12697341

55. acyl-CoA oxidase (cis-tetradec-7-enoyl-CoA) (r_2243), EC 1.3.3.6
   oxygen + cis-tetradec-7-enoyl-CoA → hydrogen peroxide + trans-2,cis-7-tetradecadienoyl-CoA  (compartment p)
   Genes: A0A1D8PQ67
   Evidence: PMID 12697341

56. 2-enoyl-CoA hydratase (3-hydroxy-cis-tetradec-7-enoyl-CoA) (r_2261), EC 1.1.1.n12, 4.2.1.119
   H2O + trans-2,cis-7-tetradecadienoyl-CoA → (R)-3-hydroxy-cis-tetradec-7-enoyl-CoA  (compartment p)
   Genes: A0A1D8PJ13
   Evidence: PMID 12697341

57. 3-hydroxyacyl-CoA dehydrogenase (3-oxo-cis-tetradec-7-enoyl-CoA) (r_2278), EC 1.1.1.n12, 4.2.1.119
   NAD + (R)-3-hydroxy-cis-tetradec-7-enoyl-CoA → H+ + NADH + 3-oxo-cis-tetradec-7-enoyl-CoA  (compartment p)
   Genes: A0A1D8PJ13
   Evidence: PMID 12697341

58. acetyl-CoA C-acyltransferase (cis-dodec-5-enoyl-CoA) (r_2290), EC 2.3.1.16
   CoA + 3-oxo-cis-tetradec-7-enoyl-CoA → acetyl-CoA + cis-dodec-5-enoyl-CoA  (compartment p)
   Genes: A0A1D8PRL6
   Evidence: PMID 12697341

59. acyl-CoA oxidase (cis-dodec-5-enoyl-CoA) (r_2244), EC 1.3.3.6
   oxygen + cis-dodec-5-enoyl-CoA → hydrogen peroxide + trans-2,cis-5-dodecadienoyl-CoA  (compartment p)
   Genes: A0A1D8PQ67
   Evidence: PMID 12697341

60. 2-enoyl-CoA hydratase (3-hydroxy-cis-dodec-5-enoyl-CoA) (r_2262), EC 1.1.1.n12, 4.2.1.119
   H2O + trans-2,cis-5-dodecadienoyl-CoA → (R)-3-hydroxy-cis-dodec-5-enoyl-CoA  (compartment p)
   Genes: A0A1D8PJ13
   Evidence: PMID 12697341

61. 3-hydroxyacyl-CoA dehydrogenase (3-oxo-cis-dodec-5-enoyl-CoA) (r_2279), EC 1.1.1.n12, 4.2.1.119
   NAD + (R)-3-hydroxy-cis-dodec-5-enoyl-CoA → H+ + NADH + 3-oxo-cis-dodec-5-enoyl-CoA  (compartment p)
   Genes: A0A1D8PJ13
   Evidence: PMID 12697341

62. acetyl-CoA C-acyltransferase (cis-dec-3-enoyl-CoA) (r_2291), EC 2.3.1.16
   CoA + 3-oxo-cis-dodec-5-enoyl-CoA → acetyl-CoA + cis-dec-3-enoyl-CoA  (compartment p)
   Genes: A0A1D8PRL6
   Evidence: PMID 12697341

63. delta3,delta2-enoyl-CoA isomerase (cis-dec-3-enoyl-CoA) (r_2295), EC 5.3.3.8
   cis-dec-3-enoyl-CoA → 4 H+ + trans-dec-2-enoyl-CoA  (compartment p)
   Genes: Q5A318
   Evidence: PMID 12697341
   Note: model.S(608,989) curated (PR #222)

64. delta3,delta2-enoyl-CoA isomerase (trans-2,cis-5-dodecadienoyl-CoA) (r_2296), EC 5.3.3.8
   trans-2,cis-5-dodecadienoyl-CoA → trans-3,cis-5-dodecadienoyl-CoA  (compartment p)
   Genes: Q5A318
   Evidence: PMID 12697341

65. delta(3,5)-delta(2,4)-dienoyl-CoA isomerase (trans-3,cis-5-dodecadienoyl-CoA) (r_2301), EC 5.3.3.-
   trans-3,cis-5-dodecadienoyl-CoA → trans-2,trans-4-dodecadienoyl-CoA  (compartment p)
   Genes: Q5A318
   Evidence: PMID 12697341

66. acyl-CoA oxidase (oleoyl-CoA) (r_2245), EC 1.3.3.6
   oleoyl-CoA + oxygen → hydrogen peroxide + trans-2,cis-9-octadecadienoyl-CoA  (compartment p)
   Genes: A0A1D8PQ67
   Evidence: PMID 12697341

67. 2-enoyl-CoA hydratase (3-hydroxy-cis-octadec-9-enoyl-CoA) (r_2263), EC 1.1.1.n12, 4.2.1.119
   4 H+ + H2O + trans-2,cis-9-octadecadienoyl-CoA → (R)-3-hydroxy-cis-octadec-9-enoyl-CoA  (compartment p)
   Genes: A0A1D8PJ13
   Evidence: PMID 12697341
   Note: model.S(608,957) curated (PR #222)

68. 3-hydroxyacyl-CoA dehydrogenase (3-oxo-cis-octadec-9-enoyl-CoA) (r_2280), EC 1.1.1.n12, 4.2.1.119
   NAD + (R)-3-hydroxy-cis-octadec-9-enoyl-CoA → H+ + NADH + 3-oxo-cis-octadec-9-enoyl-CoA  (compartment p)
   Genes: A0A1D8PJ13
   Evidence: PMID 12697341

69. acetyl-CoA C-acyltransferase (cis-hexadec-7-enoyl-CoA) (r_2292), EC 2.3.1.16
   CoA + 3-oxo-cis-octadec-9-enoyl-CoA → acetyl-CoA + cis-hexadec-7-enoyl-CoA  (compartment p)
   Genes: A0A1D8PRL6
   Evidence: PMID 12697341

70. acyl-CoA oxidase (cis-hexadec-7-enoyl-CoA) (r_2246), EC 1.3.3.6
   oxygen + cis-hexadec-7-enoyl-CoA → hydrogen peroxide + trans-2,cis-7-hexadecadienoyl-CoA  (compartment p)
   Genes: A0A1D8PQ67
   Evidence: PMID 12697341

71. 2-enoyl-CoA hydratase (3-hydroxy-cis-hexadec-7-enoyl-CoA) (r_2264), EC 1.1.1.n12, 4.2.1.119
   H2O + trans-2,cis-7-hexadecadienoyl-CoA → (R)-3-hydroxy-cis-hexadec-7-enoyl-CoA  (compartment p)
   Genes: A0A1D8PJ13
   Evidence: PMID 12697341

72. 3-hydroxyacyl-CoA dehydrogenase (3-oxo-cis-hexadec-7-enoyl-CoA) (r_2281), EC 1.1.1.n12, 4.2.1.119
   NAD + (R)-3-hydroxy-cis-hexadec-7-enoyl-CoA → H+ + NADH + 3-oxo-cis-hexadec-7-enoyl-CoA  (compartment p)
   Genes: A0A1D8PJ13
   Evidence: PMID 12697341

73. acetyl-CoA C-acyltransferase (cis-tetradec-5-enoyl-CoA) (r_2293), EC 2.3.1.16
   CoA + 3-oxo-cis-hexadec-7-enoyl-CoA → acetyl-CoA + cis-tetradec-5-enoyl-CoA  (compartment p)
   Genes: A0A1D8PRL6
   Evidence: PMID 12697341

74. acyl-CoA oxidase (cis-tetradec-5-enoyl-CoA) (r_2247), EC 1.3.3.6
   oxygen + cis-tetradec-5-enoyl-CoA → hydrogen peroxide + trans-2,cis-5-tetradecadienoyl-CoA  (compartment p)
   Genes: A0A1D8PQ67
   Evidence: PMID 12697341

75. 2-enoyl-CoA hydratase (3-hydroxy-cis-tetradec-5-enoyl-CoA) (r_2265), EC 1.1.1.n12, 4.2.1.119
   H2O + trans-2,cis-5-tetradecadienoyl-CoA → (R)-3-hydroxy-cis-tetradec-5-enoyl-CoA  (compartment p)
   Genes: A0A1D8PJ13
   Evidence: PMID 12697341

76. 3-hydroxyacyl-CoA dehydrogenase (3-oxo-cis-tetradec-5-enoyl-CoA) (r_2282), EC 1.1.1.n12, 4.2.1.119
   NAD + (R)-3-hydroxy-cis-tetradec-5-enoyl-CoA → H+ + NADH + 3-oxo-cis-tetradec-5-enoyl-CoA  (compartment p)
   Genes: A0A1D8PJ13
   Evidence: PMID 12697341

77. acetyl-CoA C-acyltransferase (cis-dodec-3-enoyl-CoA) (r_2294), EC 2.3.1.16
   CoA + 3-oxo-cis-tetradec-5-enoyl-CoA → acetyl-CoA + cis-dodec-3-enoyl-CoA  (compartment p)
   Genes: A0A1D8PRL6
   Evidence: PMID 12697341

78. delta3,delta2-enoyl-CoA isomerase (cis-dodec-3-enoyl-CoA) (r_2298), EC 5.3.3.8
   cis-dodec-3-enoyl-CoA → 4 H+ + trans-dodec-2-enoyl-CoA  (compartment p)
   Genes: Q5A318
   Evidence: PMID 12697341
   Note: model.S(608,992) curated (PR #222)

79. delta3,delta2-enoyl-CoA isomerase (trans-2,cis-5-tetradecadienoyl-CoA) (r_2299), EC 5.3.3.8
   trans-2,cis-5-tetradecadienoyl-CoA → trans-3,cis-5-tetradecadienoyl-CoA  (compartment p)
   Genes: Q5A318
   Evidence: PMID 12697341

80. delta(3,5)-delta(2,4)-dienoyl-CoA isomerase (trans-3,cis-5-tetradecadienoyl-CoA) (r_2302), EC 5.3.3.-
   trans-3,cis-5-tetradecadienoyl-CoA → trans-2,trans-4-tetradecadienoyl-CoA  (compartment p)
   Genes: Q5A318
   Evidence: PMID 12697341

81. delta3,delta2-enoyl-CoA isomerase (trans-dodec-3-enoyl-CoA) (r_2297), EC 5.3.3.8
   trans-dodec-3-enoyl-CoA → 4 H+ + trans-dodec-2-enoyl-CoA  (compartment p)
   Genes: Q5A318
   Evidence: PMID 12697341
   Note: model.S(608,991) curated (PR #222)

82. delta3,delta2-enoyl-CoA isomerase (trans-tetradec-3-enoyl-CoA) (r_2300), EC 5.3.3.8
   trans-tetradec-3-enoyl-CoA → 4 H+ + trans-tetradec-2-enoyl-CoA  (compartment p)
   Genes: Q5A318
   Evidence: PMID 12697341
   Note: model.S(608,994) curated (PR #222)

Genes: A0A1D8PJ13, A0A1D8PRL6, A0A1D8PH52, A0A1D8PQ67, Q5A318